Cardiolipin Biosynthesis CL(22:5(7Z,10Z,13Z,16Z,19Z)/18:1(9Z)/18:1(9Z)/16:1(9Z)) (SMP0322151)

Organism: Mus musculus
Category: Metabolite Pathway / Metabolic

Summary:
Cardiolipin (CL) is an important component of the inner mitochondrial membrane where it constitutes about 20% of the total lipid composition. It is essential for the optimal function of numerous enzymes that are involved in mitochondrial energy metabolism (Wikipedia). Cardiolipin biosynthesis occurs mainly in the mitochondria, but there also exists an alternative synthesis route for CDP-diacylglycerol that takes place in the endoplasmic reticulum. This second route may supplement this pathway. All membrane-localized enzymes are coloured dark green in the image. First, dihydroxyacetone phosphate (or glycerone phosphate) from glycolysis is used by the cytosolic enzyme glycerol-3-phosphate dehydrogenase [NAD(+)] to synthesize sn-glycerol 3-phosphate. Second, the mitochondrial outer membrane enzyme glycerol-3-phosphate acyltransferase esterifies an acyl-group to the sn-1 position of sn-glycerol 3-phosphate to form 1-acyl-sn-glycerol 3-phosphate (lysophosphatidic acid or LPA). Third, the enzyme 1-acyl-sn-glycerol-3-phosphate acyltransferase converts LPA into phosphatidic acid (PA or 1,2-diacyl-sn-glycerol 3-phosphate) by esterifying an acyl-group to the sn-2 position of the glycerol backbone. PA is then transferred to the inner mitochondrial membrane to continue cardiolipin synthesis. Fourth, magnesium-dependent phosphatidate cytidylyltransferase catalyzes the conversion of PA into CDP-diacylglycerol. Fifth, CDP-diacylglycerol--glycerol-3-phosphate 3-phosphatidyltransferase synthesizes phosphatidylglycerophosphate (PGP). Sixth, phosphatidylglycerophosphatase and protein-tyrosine phosphatase dephosphorylates PGP to form phosphatidylglycerol (PG). Last, cardiolipin synthase catalyzes the synthesis of cardiolipin by transferring a phosphatidyl group from a second CDP-diacylglycerol to PG. It requires a divalent metal cation cofactor.

Reactions among these elements:
1. Dihydroxyacetone phosphate + NADH => Glycerol 3-phosphate + NAD; catalyst: Glycerol-3-phosphate dehydrogenase [NAD(+)], cytoplasmic (Gpd1)
2. Clupanodonoyl-CoA + Glycerol 3-phosphate => Coenzyme A + LysoPA(22:5(7Z,10Z,13Z,16Z,19Z)/0:0); catalyst: Glycerol-3-phosphate acyltransferase (Gpam)
3. LysoPA(22:5(7Z,10Z,13Z,16Z,19Z)/0:0) + Oleoyl-CoA => PA(22:5(7Z,10Z,13Z,16Z,19Z)/18:1(9Z)) + Coenzyme A; catalyst: 1-Acyl-sn-glycerol-3-phosphate acyltransferase epsilon (Agpat5)
4. Cytidine triphosphate + PA(22:5(7Z,10Z,13Z,16Z,19Z)/18:1(9Z)) => Pyrophosphate + CDP-DG(22:5(7Z,10Z,13Z,16Z,19Z)/18:1(9Z)); catalyst: Phosphatidate cytidylyltransferase 2 (Cds2)
5. CDP-DG(22:5(7Z,10Z,13Z,16Z,19Z)/18:1(9Z)) + Glycerol 3-phosphate => PGP(22:5(7Z,10Z,13Z,16Z,19Z)/18:1(9Z)) + Cytidine monophosphate; catalyst: CDP-diacylglycerol--glycerol-3-phosphate 3-phosphatidyltransferase, mitochondrial (Pgs1)

Proteins:
Glycerol-3-phosphate dehydrogenase [NAD(+)], cytoplasmic (Gpd1, P13707); Glycerol-3-phosphate dehydrogenase [NAD(+)], cytoplasmic (Gpd1, Q5DTS5); 1-Acyl-sn-glycerol-3-phosphate acyltransferase epsilon (Agpat5, Q9D1E8); 1-acyl-sn-glycerol-3-phosphate acyltransferase epsilon (Agpat5, Q8CGN6); Phosphatidate cytidylyltransferase 2 (Cds2, Q99L43); Phosphatidate cytidylyltransferase 2 (Cds2, Q6NSU1); CDP-diacylglycerol--glycerol-3-phosphate 3-phosphatidyltransferase, mitochondrial (Pgs1, Q8BHF7); CDP-diacylglycerol--glycerol-3-phosphate 3-phosphatidyltransferase, mitochondrial (Pgs1, Q8R4R7); Phosphatidylglycerophosphatase and protein-tyrosine phosphatase 1 (Ptpmt1, Q66GT5); Phosphatidylglycerophosphatase and protein-tyrosine phosphatase 1 (Ptpmt1, Q9D622); Glycerol-3-phosphate acyltransferase; Cardiolipin synthase

Genes in the diagram:
Gpam, Crls1

Metabolites:
CDP-DG(18:1(9Z)/16:1(9Z)); CDP-DG(22:5(7Z,10Z,13Z,16Z,19Z)/18:1(9Z)); Clupanodonoyl-CoA; Coenzyme A; Cytidine monophosphate; Cytidine triphosphate; Dihydroxyacetone phosphate; Glycerol 3-phosphate; Hydrogen Ion; LysoPA(22:5(7Z,10Z,13Z,16Z,19Z)/0:0); NAD; NADH; Oleoyl-CoA; PA(22:5(7Z,10Z,13Z,16Z,19Z)/18:1(9Z)); PG(16:0/16:0); PGP(22:5(7Z,10Z,13Z,16Z,19Z)/18:1(9Z)); Phosphate; Pyrophosphate; Water

References:
PMID 3027100, PMID 3755721, PMID 3015943, PMID 1721057, PMID 16682971, PMID 16141072